Path2Models BMID000000141606: Phenylalanine, tyrosine and tryptophan biosynthesis
Organism: Lactobacillus delbrueckii subsp. bulgaricus (strain ATCC BAA-365)
1 reaction and 2 genes.
The model assigns no subsystems; reactions are grouped by the KEGG pathway of their KEGG reaction, so a group may be only a fragment of its pathway. Arrows are two-way because the pipeline did not curate directions.

1. Chorismate pyruvatemutase, EC 5.4.99.5
   chorismate(2-) <-> prephenate  (intracellular)
   Genes: LBUL_0271 or LBUL_1260

Genes: LBUL_0271, LBUL_1260